Pathway: Biosynthesis of cofactors - Brucella suis 1330 (part 1 of 2)
KEGG pathway bms01240
Organism: Brucella suis 1330 (Prokaryotes > Bacteria > Alphaproteobacteria > Brucella)
Projected from a reference pathway through KEGG orthologs, so not all of it need apply to this organism.
Class: Pathway map

Tetrahydrofolate biosynthesis, GTP => THF (module M00126, complete in this genome):
Step 1: GTP => Formamidopyrimidine nucleoside triphosphate. GTP + H2O <=> Formamidopyrimidine nucleoside triphosphate (R00428, EC 3.5.4.16). Catalysed by GTP cyclohydrolase IA: folE (BR1075).
Step 2: Formamidopyrimidine nucleoside triphosphate => 2,5-Diaminopyrimidine nucleoside triphosphate. Formamidopyrimidine nucleoside triphosphate + H2O <=> 2,5-Diaminopyrimidine nucleoside triphosphate + Formate (R05046, EC 3.5.4.16). Catalysed by GTP cyclohydrolase IA: folE.
Step 3: 2,5-Diaminopyrimidine nucleoside triphosphate <=> 2,5-Diamino-6-(5'-triphosphoryl-3',4'-trihydroxy-2'-oxopentyl)-amino-4-oxopyrimidine (R05048, EC 3.5.4.16). Catalysed by GTP cyclohydrolase IA: folE.
Step 4: 2,5-Diamino-6-(5'-triphosphoryl-3',4'-trihydroxy-2'-oxopentyl)-amino-4-oxopyrimidine => 7,8-Dihydroneopterin 3'-triphosphate. 7,8-Dihydroneopterin 3'-triphosphate + H2O <=> 2,5-Diamino-6-(5'-triphosphoryl-3',4'-trihydroxy-2'-oxopentyl)-amino-4-oxopyrimidine (R04639, EC 3.5.4.16). Catalysed by GTP cyclohydrolase IA: folE.
Step 5: 7,8-Dihydroneopterin 3'-triphosphate => Dihydroneopterin phosphate. Reaction R04638. No gene is listed for this step.
Step 6: Dihydroneopterin phosphate => 7,8-Dihydroneopterin. Reaction R04621. No gene is listed for this step.
Alternative to steps 5-6: 7,8-Dihydroneopterin 3'-triphosphate => 7,8-Dihydroneopterin. 7,8-Dihydroneopterin 3'-triphosphate + 3 H2O <=> 7,8-Dihydroneopterin + 3 Orthophosphate (R04620, EC 3.1.3.1). Catalysed by alkaline phosphatase: phoA (BR1200).
Step 7: 7,8-Dihydroneopterin => 6-(Hydroxymethyl)-7,8-dihydropterin. 7,8-Dihydroneopterin <=> Glycolaldehyde + 6-(Hydroxymethyl)-7,8-dihydropterin (R03504, EC 4.1.2.25). Catalysed by 7,8-dihydroneopterin aldolase/epimerase/oxygenase: folB (BR1030).
Step 8: 6-(Hydroxymethyl)-7,8-dihydropterin => 6-Hydroxymethyl-7,8-dihydropterin diphosphate. ATP + 6-(Hydroxymethyl)-7,8-dihydropterin <=> AMP + 6-Hydroxymethyl-7,8-dihydropterin diphosphate (R03503, EC 2.7.6.3). Catalysed by 2-amino-4-hydroxy-6-hydroxymethyldihydropteridine diphosphokinase: folK (BR1031).
Step 9: From the product of step 7: 6-(Hydroxymethyl)-7,8-dihydropterin => Dihydropteroate. 6-(Hydroxymethyl)-7,8-dihydropterin + 4-Aminobenzoate <=> Dihydropteroate + H2O (R03066, EC 2.5.1.15). Catalysed by dihydropteroate synthase: folP (BR1029).
Step 10: From the product of step 8: 6-Hydroxymethyl-7,8-dihydropterin diphosphate => Dihydropteroate. 6-Hydroxymethyl-7,8-dihydropterin diphosphate + 4-Aminobenzoate <=> Diphosphate + Dihydropteroate (R03067, EC 2.5.1.15). Catalysed by dihydropteroate synthase: folP.
Step 11: Dihydropteroate => Dihydrofolate. ATP + Dihydropteroate + L-Glutamate <=> ADP + Orthophosphate + Dihydrofolate (R02237, EC 6.3.2.12, 6.3.2.17). Catalysed by dihydrofolate synthase / folylpolyglutamate synthase: folC (BR2106).
Step 12: Dihydrofolate <=> Tetrahydrofolate. Tetrahydrofolate + NAD+ <=> Dihydrofolate + NADH + H+ (R00936, EC 1.5.1.3). Catalysed by dihydrofolate reductase: folA (BR1398). Alternatively: Tetrahydrofolate + NADP+ <=> Dihydrofolate + NADPH + H+ (R00939, EC 1.5.1.3). Catalysed by dihydrofolate reductase: folA.

Pyrimidine ribonucleotide biosynthesis, UMP => UDP/UTP,CDP/CTP (module M00052, complete in this genome):
Step 1: UMP <=> UDP. ATP + UMP <=> ADP + UDP (R00158, EC 2.7.4.22). Catalysed by uridylate kinase: pyrH (BR1160).
Step 2: UDP <=> UTP. ATP + UDP <=> ADP + UTP (R00156, EC 2.7.4.6). Catalysed by nucleoside-diphosphate kinase: ndk (BR0694).
Step 3: UTP => CTP. ATP + UTP + Ammonia <=> ADP + Orthophosphate + CTP (R00571, EC 6.3.4.2). Catalysed by CTP synthase: pyrG (BR1134). Alternatively: ATP + UTP + L-Glutamine + H2O <=> ADP + Orthophosphate + CTP + L-Glutamate (R00573, EC 6.3.4.2). Catalysed by CTP synthase: pyrG.
Step 4: CTP <=> CDP. ATP + CDP <=> ADP + CTP (R00570, EC 2.7.4.6). Catalysed by nucleoside-diphosphate kinase: ndk.

Coenzyme A biosynthesis, pantothenate => CoA (module M00120, complete in this genome):
Step 1: Pantothenate => D-4'-Phosphopantothenate. ATP + Pantothenate <=> ADP + D-4'-Phosphopantothenate (R03018, EC 2.7.1.33). Catalysed by type I pantothenate kinase: coaA (BR2087).
Step 2: D-4'-Phosphopantothenate => (R)-4'-Phosphopantothenoyl-L-cysteine. CTP + D-4'-Phosphopantothenate + L-Cysteine <=> CMP + Diphosphate + (R)-4'-Phosphopantothenoyl-L-cysteine (R04231, EC 6.3.2.5). Catalysed by phosphopantothenoylcysteine decarboxylase / phosphopantothenate---cysteine ligase: coaBC (BRA1064).
Step 3: (R)-4'-Phosphopantothenoyl-L-cysteine => Pantetheine 4'-phosphate. (R)-4'-Phosphopantothenoyl-L-cysteine <=> Pantetheine 4'-phosphate + CO2 (R03269, EC 4.1.1.36). Catalysed by phosphopantothenoylcysteine decarboxylase / phosphopantothenate---cysteine ligase: coaBC.
Step 4: Pantetheine 4'-phosphate => Dephospho-CoA. ATP + Pantetheine 4'-phosphate <=> Diphosphate + Dephospho-CoA (R03035, EC 2.7.7.3). Catalysed by pantetheine-phosphate adenylyltransferase: coaD (BR1095).
Step 5: Dephospho-CoA => CoA. ATP + Dephospho-CoA <=> ADP + CoA (R00130, EC 2.7.1.24). Catalysed by dephospho-CoA kinase: BR2070.

Biotin biosynthesis, pimeloyl-ACP/CoA => biotin (module M00123, complete in this genome):
Step 1: Pimeloyl-[acyl-carrier protein] => 8-Amino-7-oxononanoate. Pimeloyl-[acyl-carrier protein] + L-Alanine <=> 8-Amino-7-oxononanoate + Acyl-carrier protein + CO2 (R10124, EC 2.3.1.47). Catalysed by 8-amino-7-oxononanoate synthase: bioF (BRA0491).
Step 2: New starting compound: Pimeloyl-CoA => 8-Amino-7-oxononanoate. Pimeloyl-CoA + L-Alanine <=> 8-Amino-7-oxononanoate + CoA + CO2 (R03210, EC 2.3.1.47). Catalysed by 8-amino-7-oxononanoate synthase: bioF.
Step 3: 8-Amino-7-oxononanoate => 7,8-Diaminononanoate. S-Adenosyl-L-methionine + 8-Amino-7-oxononanoate <=> S-Adenosyl-4-methylthio-2-oxobutanoate + 7,8-Diaminononanoate (R03231, EC 2.6.1.62). Catalysed by adenosylmethionine---8-amino-7-oxononanoate aminotransferase: bioA (BRA0489).
Step 4: 7,8-Diaminononanoate => Dethiobiotin. ATP + 7,8-Diaminononanoate + CO2 <=> ADP + Orthophosphate + Dethiobiotin (R03182, EC 6.3.3.3). Catalysed by dethiobiotin synthetase: bioD (BRA0490).
Step 5: Dethiobiotin => Biotin. Dethiobiotin + Sulfur donor + 2 S-Adenosyl-L-methionine + 2 e- + 2 H+ <=> Biotin + 2 L-Methionine + 2 5'-Deoxyadenosine (R01078, EC 2.8.1.6). Catalysed by biotin synthase: bioB (BRA0492).

Molybdenum cofactor biosynthesis, GTP => molybdenum cofactor (module M00880, complete in this genome):
Step 1: GTP => (8S)-3',8-Cyclo-7,8-dihydroguanosine 5'-triphosphate. GTP + S-Adenosyl-L-methionine + Reduced acceptor <=> (8S)-3',8-Cyclo-7,8-dihydroguanosine 5'-triphosphate + 5'-Deoxyadenosine + L-Methionine + Acceptor (R09394, EC 4.1.99.22). Catalysed by GTP 3',8-cyclase: moaA (BR0958).
Step 2: (8S)-3',8-Cyclo-7,8-dihydroguanosine 5'-triphosphate => Precursor Z. (8S)-3',8-Cyclo-7,8-dihydroguanosine 5'-triphosphate + H2O <=> Precursor Z + Diphosphate (R11372, EC 4.6.1.17). Catalysed by cyclic pyranopterin monophosphate synthase: moaC (BR1142).
Step 3: Precursor Z => Molybdopterin. Precursor Z + 2 Thiocarboxy-[sulfur-carrier protein] <=> Molybdopterin + 2 Sulfur-carrier protein (R09395, EC 2.8.1.12). Catalysed by molybdopterin synthase catalytic subunit: moaE (BR0696).
Step 4: Molybdopterin => Adenylated molybdopterin. ATP + Molybdopterin <=> Diphosphate + Adenylated molybdopterin (R09726, EC 2.7.7.75). Catalysed by molybdopterin adenylyltransferase: BRA0496.
Step 5: Adenylated molybdopterin => Molybdoenzyme molybdenum cofactor. Adenylated molybdopterin + Molybdate <=> Molybdoenzyme molybdenum cofactor + AMP + H2O (R09735, EC 2.10.1.1). Catalysed by molybdopterin molybdotransferase: moeA (BR1143).

Adenine ribonucleotide biosynthesis, IMP => ADP,ATP (module M00049, complete in this genome):
Step 1: IMP => N6-(1,2-Dicarboxyethyl)-AMP. GTP + IMP + L-Aspartate <=> GDP + Orthophosphate + N6-(1,2-Dicarboxyethyl)-AMP (R01135, EC 6.3.4.4). Catalysed by adenylosuccinate synthase: purA (BR1683).
Step 2: N6-(1,2-Dicarboxyethyl)-AMP => AMP. N6-(1,2-Dicarboxyethyl)-AMP <=> Fumarate + AMP (R01083, EC 4.3.2.2). Catalysed by adenylosuccinate lyase: purB (BR0849).
Step 3: AMP => ADP. ATP + AMP <=> 2 ADP (R00127, EC 2.7.4.3). Catalysed by adenylate kinase: BR0724, adk (BR1212).
Step 4: ADP => ATP. ATP + NDP <=> ADP + Nucleoside triphosphate (R00331, EC 2.7.4.6). Catalysed by nucleoside-diphosphate kinase: ndk.

Lipoic acid biosynthesis, plants and bacteria, octanoyl-ACP => dihydrolipoyl-E2/H (module M00881, complete in this genome):
Step 1: Octanoyl-[acp] => [Lipoyl-carrier protein E2]-N6-octanoyl-L-lysine. Octanoyl-[acp] + Lipoyl-carrier protein E2 <=> [Lipoyl-carrier protein E2]-N6-octanoyl-L-lysine + Acyl-carrier protein (R12427, EC 2.3.1.181). Catalysed by lipoyl(octanoyl) transferase: lipB (BRA0589).
Step 2: [Lipoyl-carrier protein E2]-N6-octanoyl-L-lysine => Enzyme N6-(dihydrolipoyl)lysine. [Lipoyl-carrier protein E2]-N6-octanoyl-L-lysine + [Fe-S] cluster scaffold protein carrying a [4Fe-4S]2+ cluster + 2 S-Adenosyl-L-methionine + 2 Reduced [2Fe-2S] ferredoxin + 8 H+ <=> Enzyme N6-(dihydrolipoyl)lysine + [Fe-S] cluster scaffold protein + 2 Hydrogen sulfide + 4 Fe2+ + 2 L-Methionine + 2 5'-Deoxyadenosine + 2 Oxidized [2Fe-2S] ferredoxin (R12423, EC 2.8.1.8). Catalysed by lipoyl synthase: lipA (BR1124).
Step 3: From the substrate of step 1: Octanoyl-[acp] => [Glycine cleavage system H]-N6-octanoyl-L-lysine. Octanoyl-[acp] + Glycine cleavage system H <=> [Glycine cleavage system H]-N6-octanoyl-L-lysine + Acyl-carrier protein (R12428, EC 2.3.1.181). Catalysed by lipoyl(octanoyl) transferase: lipB.
Step 4: [Glycine cleavage system H]-N6-octanoyl-L-lysine => Dihydrolipoylprotein. [Glycine cleavage system H]-N6-octanoyl-L-lysine + [Fe-S] cluster scaffold protein carrying a [4Fe-4S]2+ cluster + 2 S-Adenosyl-L-methionine + 2 Reduced [2Fe-2S] ferredoxin + 8 H+ <=> Dihydrolipoylprotein + [Fe-S] cluster scaffold protein + 2 Hydrogen sulfide + 4 Fe2+ + 2 L-Methionine + 2 5'-Deoxyadenosine + 2 Oxidized [2Fe-2S] ferredoxin (R12424, EC 2.8.1.8). Catalysed by lipoyl synthase: lipA.

Glutathione biosynthesis, glutamate => glutathione (module M00118, complete in this genome):
Step 1: L-Glutamate => gamma-L-Glutamyl-L-cysteine. ATP + L-Glutamate + L-Cysteine <=> ADP + Orthophosphate + gamma-L-Glutamyl-L-cysteine (R00894, EC 6.3.2.2). Catalysed by glutamate---cysteine ligase: BRA0763.
Step 2: gamma-L-Glutamyl-L-cysteine => Glutathione. ATP + gamma-L-Glutamyl-L-cysteine + Glycine <=> ADP + Orthophosphate + Glutathione (R00497, EC 6.3.2.3). Catalysed by glutathione synthase: gshb (BR2131).

Cobalamin biosynthesis, anaerobic, uroporphyrinogen III => sirohydrochlorin => cobyrinate a,c-diamide (module M00924, partly present):
Step 1: Uroporphyrinogen III => Precorrin 2. 2 S-Adenosyl-L-methionine + Uroporphyrinogen III <=> 2 S-Adenosyl-L-homocysteine + Precorrin 2 (R03194, EC 2.1.1.107). Catalysed by uroporphyrin-III C-methyltransferase / precorrin-2 dehydrogenase / sirohydrochlorin ferrochelatase: cysG (BR0179); uroporphyrin-III C-methyltransferase: cobA (BR1297).
Step 2: Precorrin 2 => Sirohydrochlorin. Precorrin 2 + NAD+ <=> Sirohydrochlorin + NADH + H+ (R03947, EC 1.3.1.76). Catalysed by uroporphyrin-III C-methyltransferase / precorrin-2 dehydrogenase / sirohydrochlorin ferrochelatase: cysG.
Step 3: Sirohydrochlorin => Cobalt-sirohydrochlorin. Reaction R05807. No gene is listed for this step.
Step 4: Cobalt-sirohydrochlorin => Cobalt-factor III. Cobalt-sirohydrochlorin + S-Adenosyl-L-methionine <=> Cobalt-factor III + S-Adenosyl-L-homocysteine (R05808, EC 2.1.1.151). Catalysed by precorrin-2/cobalt-factor-2 C20-methyltransferase: cobI (BR1288).
Step 5: Cobalt-factor III => Cobalt-precorrin 4. S-Adenosyl-L-methionine + Cobalt-factor III + Reduced acceptor <=> S-Adenosyl-L-homocysteine + Cobalt-precorrin 4 + Acceptor (R11580, EC 2.1.1.272). Catalysed by precorrin-3B C17-methyltransferase / cobalt-factor III methyltransferase: BR1301; cobalt-precorrin 5A hydrolase / cobalt-factor III methyltransferase / precorrin-3B C17-methyltransferase: BR1289.
Step 6: Cobalt-precorrin 4 => Cobalt-precorrin 5A. Cobalt-precorrin 4 + S-Adenosyl-L-methionine <=> Cobalt-precorrin 5A + S-Adenosyl-L-homocysteine (R05810, EC 2.1.1.271). Catalysed by precorrin-4/cobalt-precorrin-4 C11-methyltransferase: cobM (BR1300).
Step 7: Cobalt-precorrin 5A => Cobalt-precorrin 5B. Cobalt-precorrin 5A + H2O <=> Cobalt-precorrin 5B + Acetaldehyde (R07772, EC 3.7.1.12). Catalysed by cobalt-precorrin 5A hydrolase / cobalt-factor III methyltransferase / precorrin-3B C17-methyltransferase: BR1289.
Step 8: Cobalt-precorrin 5B => Cobalt-precorrin 6. Cobalt-precorrin 5B + S-Adenosyl-L-methionine <=> Cobalt-precorrin 6 + S-Adenosyl-L-homocysteine (R07773, EC 2.1.1.195). Catalysed by cobalt-precorrin-5B (C1)-methyltransferase: cbiD (BR1298).
Step 9: Cobalt-precorrin 6 => Cobalt-dihydro-precorrin 6. Cobalt-precorrin 6 + NADH + H+ <=> Cobalt-dihydro-precorrin 6 + NAD+ (R05812, EC 1.3.1.106). Catalysed by precorrin-6A/cobalt-precorrin-6A reductase: cobK (BR1299).
Step 10: Cobalt-dihydro-precorrin 6 => Cobalt-precorrin 7. Cobalt-dihydro-precorrin 6 + S-Adenosyl-L-methionine <=> Cobalt-precorrin 7 + S-Adenosyl-L-homocysteine + CO2 (R07774, EC 2.1.1.196). Catalysed by precorrin-6B C5,15-methyltransferase / cobalt-precorrin-6B C5,C15-methyltransferase: cobL (BR1285).
Step 11: Cobalt-precorrin 7 => Cobalt-precorrin 8. Cobalt-precorrin 7 + S-Adenosyl-L-methionine <=> Cobalt-precorrin 8 + S-Adenosyl-L-homocysteine (R07775, EC 2.1.1.289). Catalysed by precorrin-6B C5,15-methyltransferase / cobalt-precorrin-6B C5,C15-methyltransferase: cobL.
Step 12: Cobalt-precorrin 8 <=> Cobyrinate (R05814, EC 5.4.99.60). Catalysed by precorrin-8X/cobalt-precorrin-8 methylmutase: cobH (BR1287).
Step 13: Cobyrinate => Cob(II)yrinate a,c diamide. Cobyrinate + 2 L-Glutamine + 2 ATP + 2 H2O <=> Cob(II)yrinate a,c diamide + 2 L-Glutamate + 2 ADP + 2 Orthophosphate (R05815, EC 6.3.5.11). Catalysed by cobyrinic acid a,c-diamide synthase: cobB (BR1296).

Heme biosynthesis, plants and bacteria, glutamate => heme (module M00121, partly present):
Step 1: L-Glutamate => L-Glutamyl-tRNA(Glu). tRNA(Glu) + L-Glutamate + ATP <=> L-Glutamyl-tRNA(Glu) + Diphosphate + AMP (R05578, EC 6.1.1.17). Catalysed by glutamyl-tRNA synthetase: gltX-1 (BR1016), gltX-2 (BR1147).
Step 2: L-Glutamyl-tRNA(Glu) => (S)-4-Amino-5-oxopentanoate. Reaction R04109. No gene is listed for this step.
Step 3: (S)-4-Amino-5-oxopentanoate => 5-Aminolevulinate. 5-Aminolevulinate <=> (S)-4-Amino-5-oxopentanoate (R02272, EC 5.4.3.8). Catalysed by glutamate-1-semialdehyde 2,1-aminomutase: BRA0433, BRA1108.
Step 4: 5-Aminolevulinate => Porphobilinogen. 2 5-Aminolevulinate <=> Porphobilinogen + 2 H2O (R00036, EC 4.2.1.24). Catalysed by porphobilinogen synthase: hemB (BR0757).
Step 5: Porphobilinogen => Hydroxymethylbilane. 4 Porphobilinogen + H2O <=> Hydroxymethylbilane + 4 Ammonia (R00084, EC 2.5.1.61). Catalysed by hydroxymethylbilane synthase: hemC (BR1887).
Step 6: Hydroxymethylbilane => Uroporphyrinogen III. Hydroxymethylbilane <=> Uroporphyrinogen III + H2O (R03165, EC 4.2.1.75). Catalysed by uroporphyrinogen-III synthase: hemD (BR1886).
Step 7: Uroporphyrinogen III => Coproporphyrinogen III. Uroporphyrinogen III <=> Coproporphyrinogen III + 4 CO2 (R03197, EC 4.1.1.37). Catalysed by uroporphyrinogen decarboxylase: hemE (BR2066).
Step 8: Coproporphyrinogen III => Protoporphyrinogen IX. Coproporphyrinogen III + Oxygen <=> Protoporphyrinogen IX + 2 CO2 + 2 H2O (R03220, EC 1.3.3.3). Catalysed by coproporphyrinogen III oxidase: hemF (BR1550). Alternatively: Coproporphyrinogen III + 2 S-Adenosyl-L-methionine <=> Protoporphyrinogen IX + 2 CO2 + 2 L-Methionine + 2 5'-Deoxyadenosine (R06895, EC 1.3.98.3). Catalysed by oxygen-independent coproporphyrinogen III oxidase: hemN-1 (BR0655), hemN-2 (BRA1199).
Step 9: Protoporphyrinogen IX => Protoporphyrin. Protoporphyrinogen IX + 3 Acceptor <=> Protoporphyrin + 3 Reduced acceptor (R12605, EC 1.3.99.-). Catalysed by protoporphyrinogen IX oxidase: BR2065.
Step 10: Protoporphyrin => Heme. Protoporphyrin + Fe2+ <=> Heme + 2 H+ (R00310, EC 4.98.1.1). Catalysed by protoporphyrin/coproporphyrin ferrochelatase: hemH (BRA0076).

Cobalamin biosynthesis, aerobic, uroporphyrinogen III => precorrin 2 => cobyrinate a,c-diamide (module M00925, partly present):
Step 1: Uroporphyrinogen III => Precorrin 2. Reaction R03194 (cysG, cobA), as in step 1 of module M00924.
Step 2: Precorrin 2 => Precorrin 3A. S-Adenosyl-L-methionine + Precorrin 2 <=> S-Adenosyl-L-homocysteine + Precorrin 3A + H+ (R03948, EC 2.1.1.130). Catalysed by precorrin-2/cobalt-factor-2 C20-methyltransferase: cobI.
Step 3: Precorrin 3A => Precorrin 3B. Precorrin 3A + Oxygen + NADH + H+ <=> Precorrin 3B + NAD+ + H2O (R05217, EC 1.14.13.83). Catalysed by precorrin-3B synthase: BR1286.
Step 4: Precorrin 3B => Precorrin 4. S-Adenosyl-L-methionine + Precorrin 3B <=> S-Adenosyl-L-homocysteine + Precorrin 4 (R05180, EC 2.1.1.131). Catalysed by precorrin-3B C17-methyltransferase / cobalt-factor III methyltransferase: BR1301; cobalt-precorrin 5A hydrolase / cobalt-factor III methyltransferase / precorrin-3B C17-methyltransferase: BR1289.
Step 5: Precorrin 4 => Precorrin 5. S-Adenosyl-L-methionine + Precorrin 4 <=> S-Adenosyl-L-homocysteine + Precorrin 5 (R05181, EC 2.1.1.133). Catalysed by precorrin-4/cobalt-precorrin-4 C11-methyltransferase: cobM.
Step 6: Precorrin 5 => Precorrin 6X. Reaction R05219. No gene is listed for this step.
Step 7: Precorrin 6X => Precorrin 6Y. Precorrin 6Y + NADP+ <=> Precorrin 6X + NADPH + H+ (R05150, EC 1.3.1.54). Catalysed by precorrin-6A/cobalt-precorrin-6A reductase: cobK.
Step 8: Precorrin 6Y => Precorrin 8X. 2 S-Adenosyl-L-methionine + Precorrin 6Y <=> 2 S-Adenosyl-L-homocysteine + Precorrin 8X + CO2 (R05149, EC 2.1.1.132). Catalysed by precorrin-6B C5,15-methyltransferase / cobalt-precorrin-6B C5,C15-methyltransferase: cobL.
Step 9: Precorrin 8X <=> Hydrogenobyrinate (R05177, EC 5.4.99.61). Catalysed by precorrin-8X/cobalt-precorrin-8 methylmutase: cobH.
Step 10: Hydrogenobyrinate => Hydrogenobyrinate a,c diamide. Hydrogenobyrinate + 2 L-Glutamine + 2 ATP + 2 H2O <=> Hydrogenobyrinate a,c diamide + 2 Orthophosphate + 2 L-Glutamate + 2 ADP (R05224, EC 6.3.5.9). Catalysed by cobyrinic acid a,c-diamide synthase: cobB.
Step 11: Hydrogenobyrinate a,c diamide => Cob(II)yrinate a,c diamide. Hydrogenobyrinate a,c diamide + Cobalt ion + ATP + H2O <=> Cob(II)yrinate a,c diamide + Orthophosphate + ADP + H+ (R05227, EC 6.6.1.2). Catalysed by cobaltochelatase CobN: cobN (BR1306); cobaltochelatase CobS: BR2022; cobaltochelatase CobT: BR2021.

Cobalamin biosynthesis, cobyrinate a,c-diamide => cobalamin (module M00122, partly present):
Step 1: Cob(II)yrinate a,c diamide => Adenosyl cobyrinate a,c diamide. 2 ATP + 2 Cob(II)yrinate a,c diamide + [Reduced NADPH---hemoprotein reductase] <=> 2 Triphosphate + 2 Adenosyl cobyrinate a,c diamide + [Oxidized NADPH---hemoprotein reductase] (R12184, EC 2.5.1.17). Catalysed by cob(I)alamin adenosyltransferase: BR1975; cob(I)alamin adenosyltransferase: cobO (BR1305).
Step 2: Adenosyl cobyrinate a,c diamide => Adenosyl cobyrinate hexaamide. Adenosyl cobyrinate a,c diamide + 4 L-Glutamine + 4 ATP + 4 H2O <=> Adenosyl cobyrinate hexaamide + 4 L-Glutamate + 4 Orthophosphate + 4 ADP (R05225, EC 6.3.5.10). Catalysed by adenosylcobyric acid synthase: cobQ (BR1311).
Step 3: Adenosyl cobyrinate hexaamide => Adenosyl cobinamide. ATP + Adenosyl cobyrinate hexaamide + (R)-1-Aminopropan-2-ol <=> ADP + Orthophosphate + Adenosyl cobinamide (R07302, EC 6.3.1.10). Catalysed by cobalamin biosynthesis protein CobC: cobC (BR1295); adenosylcobinamide-phosphate synthase: cobD (BR1294).
Step 4: Adenosyl cobinamide => Adenosyl cobinamide phosphate. Adenosyl cobinamide + ATP <=> Adenosyl cobinamide phosphate + ADP (R05221, EC 2.7.1.156). Catalysed by adenosylcobinamide kinase / adenosylcobinamide-phosphate guanylyltransferase: cobU (BR1308). Alternatively: Adenosyl cobinamide + GTP <=> Adenosyl cobinamide phosphate + GDP (R06558, EC 2.7.1.156). Catalysed by adenosylcobinamide kinase / adenosylcobinamide-phosphate guanylyltransferase: cobU.
Alternative to steps 3-4: Adenosyl cobyrinate hexaamide => Adenosyl cobinamide phosphate. Adenosyl cobyrinate hexaamide + D-1-Aminopropan-2-ol O-phosphate + ATP <=> Adenosyl cobinamide phosphate + ADP + Orthophosphate (R06529, EC 6.3.1.10). Catalysed by cobalamin biosynthesis protein CobC: cobC; adenosylcobinamide-phosphate synthase: cobD.
Step 5: Adenosyl cobinamide phosphate => Adenosine-GDP-cobinamide. Adenosyl cobinamide phosphate + GTP <=> Adenosine-GDP-cobinamide + Diphosphate (R05222, EC 2.7.7.62). Catalysed by adenosylcobinamide kinase / adenosylcobinamide-phosphate guanylyltransferase: cobU.
Step 6: New starting compound: Dimethylbenzimidazole => N1-(5-Phospho-alpha-D-ribosyl)-5,6-dimethylbenzimidazole. Nicotinate D-ribonucleotide + Dimethylbenzimidazole <=> Nicotinate + N1-(5-Phospho-alpha-D-ribosyl)-5,6-dimethylbenzimidazole + H+ (R04148, EC 2.4.2.21). Catalysed by nicotinate-nucleotide--dimethylbenzimidazole phosphoribosyltransferase: cobT (BR0867).
Step 7: N1-(5-Phospho-alpha-D-ribosyl)-5,6-dimethylbenzimidazole => alpha-Ribazole. Reaction R04594. No gene is listed for this step.
Step 8: Adenosine-GDP-cobinamide + alpha-Ribazole => Cobamide coenzyme. Cobamide coenzyme + GMP <=> Adenosine-GDP-cobinamide + alpha-Ribazole (R05223, EC 2.7.8.26). Catalysed by adenosylcobinamide-GDP ribazoletransferase: cobS (BR0866).

Riboflavin biosynthesis, plants and bacteria, GTP => riboflavin/FMN/FAD (module M00125, partly present):
Step 1: GTP => 2,5-Diamino-6-(5-phospho-D-ribosylamino)pyrimidin-4(3H)-one. GTP + 4 H2O <=> Formate + 2,5-Diamino-6-(5-phospho-D-ribosylamino)pyrimidin-4(3H)-one + 2 Orthophosphate (R00425, EC 3.5.4.25). Catalysed by 3,4-dihydroxy 2-butanone 4-phosphate synthase / GTP cyclohydrolase II: ribAB (BR0429).
Step 2: 2,5-Diamino-6-(5-phospho-D-ribosylamino)pyrimidin-4(3H)-one => 5-Amino-6-(5'-phosphoribosylamino)uracil. 2,5-Diamino-6-(5-phospho-D-ribosylamino)pyrimidin-4(3H)-one + H2O <=> 5-Amino-6-(5'-phosphoribosylamino)uracil + Ammonia (R03459, EC 3.5.4.26). Catalysed by diaminohydroxyphosphoribosylaminopyrimidine deaminase / 5-amino-6-(5-phosphoribosylamino)uracil reductase: ribD (BR0767).
